iBif452 (opencobra/cobratoolbox): xanthine/Exchange
Organism: an organism or community that the file does not name
1 reaction.

Boundary reactions, extracellular space, closed by default: Xanthine_C5H4N4O2.